One subsystem of AGORA2 Streptococcus pneumoniae SPN061370, a genome-scale metabolic model of Streptococcus pneumoniae SPN061370, version 2.01: 3 reactions and 4 genes.

1. prephenate dehydrogenase, EC 1.3.1.12
   NAD+ + Prephenate → 3-(4-hydroxyphenyl)pyruvate + CO2 + NADH  (cytosol)
   Genes: 869801.3.2148_15.peg

2. Tyrosine Transaminase, EC 2.6.1.1, 2.6.1.5, 2.6.1.57, 2.6.1.9
   2-Oxoglutarate + L-tyrosine ⇌ 3-(4-hydroxyphenyl)pyruvate + L-glutamate  (cytosol)
   Genes: 869801.3.1094_21.peg or 869801.3.151_18.peg

3. PrephenateNADP+ oxidoreductase(decarboxylating), EC 1.3.1.13
   NADP+ + Prephenate → 3-(4-hydroxyphenyl)pyruvate + CO2 + NADPH  (cytosol)
   Genes: SPN061370_RS10985

Genes: 869801.3.2148_15.peg, SPN061370_RS10985, 869801.3.1094_21.peg, 869801.3.151_18.peg

Subsystem: Tyrosine metabolism